# Cardiolipin Biosynthesis CL(15:1(11Z)/16:1(9Z)/16:1(9Z)/25:1(11Z)) (PW012074)

Organism: Saccharomyces cerevisiae S288C
Source: YMDB

## Reactions of these enzymes among the pathway's metabolites
1. PA(15:1(11Z)/16:1(9Z)) + Hydrogen Ion + Cytidine triphosphate => Pyrophosphate + CDP-DG(15:1(11Z)/16:1(9Z)); enzyme: Phosphatidate cytidylyltransferase (CDS1), Phosphatidate cytidylyltransferase, mitochondrial (TAM41)
2. CDP-DG(15:1(11Z)/16:1(9Z)) + Glycerol 3-phosphate => PGP(15:1(11Z)/16:1(9Z)) + Hydrogen Ion + Cytidine monophosphate; enzyme: CDP-diacylglycerol--glycerol-3-phosphate 3-phosphatidyltransferase (PGS1)
3. PGP(15:1(11Z)/16:1(9Z)) + Water => Phosphate + PG(15:1(11Z)/16:1(9Z)); enzyme: Phosphatidylglycerophosphatase GEP4, mitochondrial (GEP4)
4. PG(15:1(11Z)/16:1(9Z)) + CDP-DG(16:1(9Z)/25:1(11Z)) => Cytidine monophosphate + Hydrogen Ion + CL(15:1(11Z)/16:1(9Z)/16:1(9Z)/25:1(11Z)); enzyme: Cardiolipin synthase (CRD1)
5. CL(15:1(11Z)/16:1(9Z)/16:1(9Z)/25:1(11Z)) => 1-MLCL(0:0/16:0/16:0/16:0); enzyme: Cld1p (N1P9W4)
6. 2-MLCL(16:0/16:0/16:0/0:0) => CL(15:1(11Z)/16:1(9Z)/16:1(9Z)/25:1(11Z)); enzyme: Taz1p (N1NWI7)

## Proteins
Probable 1-acyl-sn-glycerol-3-phosphate acyltransferase (SLC1, YDL052C, P33333); Glycerol-3-phosphate O-acyltransferase 1 (GPT1, YBL011W, P32784); Glycerol-3-phosphate O-acyltransferase 2 (GPT2, YKR067W, P36148); Lysophospholipid acyltransferase (ALE1, YOR175C, Q08548); CDP-diacylglycerol--glycerol-3-phosphate 3-phosphatidyltransferase (PGS1, YCL004W, P25578); Phosphatidate cytidylyltransferase (CDS1, YBR029C, P38221); Cardiolipin synthase (CRD1, YDL142C, Q07560); Lipase 5 (TGL5, YOR081C, Q12043); Lipase 4 (TGL4, YKR089C, P36165); Phosphatidylglycerophosphatase GEP4, mitochondrial (GEP4, YHR100C, P38812); Taz1p (N1NWI7); Cld1p (N1P9W4); Mitochondrial distribution and morphology protein 35 (MDM35, YKL053C-A, O60200); Mitochondrial distribution and morphology protein 10 (MDM10, YAL010C, P18409); Maintenance of mitochondrial morphology protein 1 (MMM1, YLL006W, P41800); Mitochondrial distribution and morphology protein 34 (MDM34, YGL219C, P53083); Phosphatidate cytidylyltransferase, mitochondrial (TAM41, YGR046W, P53230); Protein UPS1, mitochondrial (UPS1, YLR193C, Q05776); Lysophosphatidic acid:oleoyl-CoA acyltransferase 1 (LOA1, YPR139C, Q06508); Mitochondrial distribution and morphology protein 12 (MDM12, YOL009C, Q92328)

## Metabolites
Coenzyme A; Glycerol 3-phosphate; Pyrophosphate; LPA(16:0/0:0); Cytidine triphosphate; Palmityl-CoA; Dihydroxyacetone phosphate; Cytidine monophosphate; NADPH; NADP; hexadec-2-enoyl-CoA; palmitoyl-CoA; hydron; water; phosphate; PA(16:0/16:1(9Z)); CL(15:1(11Z)/16:1(9Z)/16:1(9Z)/25:1(11Z)); 1-MLCL(0:0/16:0/16:0/16:0); 2-MLCL(16:0/16:0/16:0/0:0); CDP-DG(15:1(11Z)/16:1(9Z)); CDP-DG(16:1(9Z)/25:1(11Z)); PA(15:1(11Z)/16:1(9Z)); PGP(15:1(11Z)/16:1(9Z)); PG(15:1(11Z)/16:1(9Z)); Glycerone phosphate